One subsystem of SRR9222463.asm1 (Gibbons-Lab/2021_microbiome_course_data), a genome-scale metabolic model of an organism or community that the file does not name: 5 reactions and 2 genes.
The model file names no subsystems; reactions are grouped by the subsystem or pathway that their identifiers have in BiGG, VMH, KEGG or MetaCyc, so a group may be only a fragment of its pathway.

reaction | equation | compartment | EC | gene rule | PMID
Dihydropyrimidinase (5,6-dihydrouracil) | 5,6-dihydrouracil + H2O => N-Carbamoyl-beta-alanine + H+ | cytosol | 3.5.2.2 | k79_37_5 | -
Dihydropyrimidinase (dihydrothymine) | 5,6-Dihydrothymine + H2O => 3-Ureidoisobutyrate + H+ | cytosol | 3.5.2.2 | k79_37_5 | -
Beta-ureidopropionase (D-3-amino-isobutanoate forming) | 3-Ureidoisobutyrate + H2O + 2 H+ => D-3-Amino-isobutanoate + CO2 + Ammonium | cytosol | - | - | -
Dihydrouracil dehydrogenase (NADP) | 5,6-dihydrouracil + NADP+ <=> H+ + NADPH + Uracil | cytosol | 1.3.1.2 | k79_37_1 | -
Dihydrothymin dehydrogenase (NADP) | 5,6-Dihydrothymine + NADP+ <=> H+ + NADPH + Thymine | cytosol | 1.3.1.2 | k79_37_1 | -

Genes: k79_37_5, k79_37_1

Subsystem: Pyrimidine catabolism